Path2Models BMID000000142753: Fatty acid biosynthesis
Organism: Bdellovibrio exovorus JSS
21 reactions and 9 genes.
The model assigns no subsystems; reactions are grouped by the KEGG pathway of their KEGG reaction, so a group may be only a fragment of its pathway. Arrows are two-way because the pipeline did not curate directions.

reaction | equation | compartment | EC | gene rule | PMID
MNXR192_i: R07763 | H(+) + 3-Oxostearoyl-[acp] + NADPH <-> 3-Hydroxyoctadecanoyl-[acp] + NADP(+) | intracellular | 1.1.1.100 | A11Q_1322 | -
MNXR190_i: (3R)-3-Hydroxypalmitoyl-[acyl-carrier-protein]:NADP+ oxidoreductase | H(+) + 3-oxopalmitoyl-[acyl-carrier protein] + NADPH <-> (3R)-3-Hydroxypalmitoyl-[acyl-carrier protein] + NADP(+) | intracellular | 1.1.1.100, 2.3.1.85, 2.3.1.86 | A11Q_1322 | -
MNXR188_i: (3R)-3-Hydroxytetradecanoyl-[acyl-carrier-protein]:NADP+ oxidoreductase | H(+) + 3-Oxotetradecanoyl-[acp] + NADPH <-> (3R)-3-Hydroxytetradecanoyl-[acyl-carrier protein] + NADP(+) | intracellular | 1.1.1.100, 2.3.1.85, 2.3.1.86 | A11Q_1322 | -
MNXR186_i: (3R)-3-Hydroxydodecanoyl-[acyl-carrier-protein]:NADP+ oxidoreductase | H(+) + 3-Oxododecanoyl-[acp] + NADPH <-> (R)-3-Hydroxydodecanoyl-[acp] + NADP(+) | intracellular | 1.1.1.100, 2.3.1.85, 2.3.1.86 | A11Q_1322 | -
MNXR185_i: (3R)-3-Hydroxydecanoyl-[acyl-carrier-protein]:NADP+ oxidoreductase | H(+) + 3-Oxodecanoyl-[acp] + NADPH <-> (3R)-3-Hydroxydecanoyl-[acyl-carrier protein] + NADP(+) | intracellular | 1.1.1.100, 2.3.1.85, 2.3.1.86 | A11Q_1322 | -
MNXR196_i: (3R)-3-Hydroxyoctanoyl-[acyl-carrier-protein]:NADP+ oxidoreductase | H(+) + 3-Oxooctanoyl-[acp] + NADPH <-> (3R)-3-Hydroxyoctanoyl-[acyl-carrier protein] + NADP(+) | intracellular | 1.1.1.100, 2.3.1.85, 2.3.1.86 | A11Q_1322 | -
MNXR195_i: (3R)-3-Hydroxyhexanoyl-[acyl-carrier-protein]:NADP+ oxidoreductase | H(+) + 3-Oxohexanoyl-[acp] + NADPH <-> (R)-3-Hydroxyhexanoyl-[acp] + NADP(+) | intracellular | 1.1.1.100, 2.3.1.85, 2.3.1.86 | A11Q_1322 | -
MNXR15709_i: (3R)-3-Hydroxybutanoyl-[acyl-carrier protein]:NADP+ oxidoreductase | H(+) + acetoacetyl-[acyl-carrier protein] + NADPH <-> NADP(+) + (3R)-3-Hydroxybutanoyl-[acyl-carrier protein] | intracellular | 1.1.1.100, 2.3.1.85, 2.3.1.86 | A11Q_1322 | -
MNXR35617_i: acetyl-CoA:[acyl-carrier-protein] S-acetyltransferase | CoA + acetyl-[acyl-carrier protein] <-> acetyl-CoA(4-) + holo-[acyl-carrier protein] | intracellular | 2.3.1.179, 2.3.1.180, 2.3.1.38, 2.3.1.41, 2.3.1.85, 2.3.1.86 | A11Q_1320 | -
MNXR36453_i: R07762 | CO(2) + 3-Oxostearoyl-[acp] + holo-[acyl-carrier protein] <-> carboxyacetyl-[acyl-carrier protein] + palmitoyl-[acyl-carrier protein] | intracellular | 2.3.1.179, 2.3.1.199, 2.3.1.41 | A11Q_1324 | -
MNXR36022_i: Acyl-[acyl-carrier-protein]:malonyl-[acyl-carrier-protein] C-acyltransferase (decarboxylating) | acetyl-[acyl-carrier protein] + carboxyacetyl-[acyl-carrier protein] <-> acetoacetyl-[acyl-carrier protein] + CO(2) + holo-[acyl-carrier protein] | intracellular | 2.3.1.179, 2.3.1.180, 2.3.1.41, 2.3.1.85, 2.3.1.86 | A11Q_1320 or A11Q_1324 | -
MNXR36129_i: Tetradecanoyl-[acyl-carrier protein]:malonyl-[acyl-carrier-protein] C-acyltransferase (decarboxylating) | CO(2) + 3-oxopalmitoyl-[acyl-carrier protein] + holo-[acyl-carrier protein] <-> carboxyacetyl-[acyl-carrier protein] + myristoyl-[acyl-carrier protein] | intracellular | 2.3.1.179, 2.3.1.180, 2.3.1.41, 2.3.1.85, 2.3.1.86 | A11Q_1324 | -
MNXR54913_i: dodecanoyl-[acyl-carrier-protein]:malonyl-[acyl-carrier-protein] C-acyltransferase (decarboxylating) | CO(2) + 3-Oxotetradecanoyl-[acp] + holo-[acyl-carrier protein] <-> carboxyacetyl-[acyl-carrier protein] + a dodecanoyl-[acp] | intracellular | 2.3.1.179, 2.3.1.180, 2.3.1.41, 2.3.1.85, 2.3.1.86 | A11Q_1324 | -
MNXR36128_i: Decanoyl-[acyl-carrier protein]:malonyl-[acyl-carrier-protein] C-acyltransferase (decarboxylating) | CO(2) + 3-Oxododecanoyl-[acp] + holo-[acyl-carrier protein] <-> decanoyl-[acyl-carrier protein] + carboxyacetyl-[acyl-carrier protein] | intracellular | 2.3.1.179, 2.3.1.180, 2.3.1.41, 2.3.1.85, 2.3.1.86 | A11Q_1324 | -
MNXR36127_i: Octanoyl-[acyl-carrier protein]:malonyl-[acyl-carrier-protein] C-acyltransferase (decarboxylating) | CO(2) + 3-Oxodecanoyl-[acp] + holo-[acyl-carrier protein] <-> carboxyacetyl-[acyl-carrier protein] + octanoyl-[acyl-carrier protein] | intracellular | 2.3.1.179, 2.3.1.180, 2.3.1.41, 2.3.1.85, 2.3.1.86 | A11Q_1324 | -
MNXR36126_i: hexanoyl-[acyl-carrier protein]:malonyl-[acyl-carrier-protein] C-acyltransferase (decarboxylating) | CO(2) + 3-Oxooctanoyl-[acp] + holo-[acyl-carrier protein] <-> carboxyacetyl-[acyl-carrier protein] + Hexanoyl-[acp] | intracellular | 2.3.1.179, 2.3.1.180, 2.3.1.41, 2.3.1.85, 2.3.1.86 | A11Q_1324 | -
MNXR36125_i: butyryl-[acyl-carrier protein]:malonyl-[acyl-carrier-protein] C-acyltransferase (decarboxylating) | CO(2) + 3-Oxohexanoyl-[acp] + holo-[acyl-carrier protein] <-> carboxyacetyl-[acyl-carrier protein] + Butyryl-[acp] | intracellular | 2.3.1.179, 2.3.1.180, 2.3.1.41, 2.3.1.85, 2.3.1.86 | A11Q_1324 | -
MNXR35619_i: Malonyl-CoA:[acyl-carrier-protein] S-malonyltransferase | CoA + carboxyacetyl-[acyl-carrier protein] <-> malonyl-CoA(5-) + holo-[acyl-carrier protein] | intracellular | 2.3.1.0, 2.3.1.39, 2.3.1.85, 2.3.1.86 | A11Q_1321 | -
MNXR358_i: Acetyl-CoA:carbon-dioxide ligase (ADP-forming) | H(+) + malonyl-CoA(5-) + ADP + phosphate <-> acetyl-CoA(4-) + ATP + bicarbonate | intracellular | 6.4.1.2 | A11Q_2562 | -
MNXR2003_i: Palmitate:CoA ligase (AMP-forming) | diphosphate(3-) + AMP + palmitoyl-CoA <-> palmitate + CoA + ATP | intracellular | 6.2.1.12, 6.2.1.3 | A11Q_1071 or A11Q_1999 | -
MNXR59480_i: Acyl-[acyl-carrier-protein],hydrogen-donor:oxygen oxidoreductase | Oleoyl-[acyl-carrier protein] + 2 H2O + an oxidized electron acceptor <-> Octadecanoyl-[acyl-carrier protein] + AH2 + dioxygen | intracellular | 1.14.19.2 | A11Q_2266 or A11Q_2549 | -

Genes: A11Q_1324, A11Q_1322, A11Q_1320, A11Q_1321, A11Q_1071, A11Q_1999, A11Q_2562, A11Q_2266, A11Q_2549